A KEGG organism pathway
Organism: Flavobacterium sp. CFS9 (Prokaryotes > Bacteria > Bacteroidota > Flavobacterium)
The steps and any description are KEGG's general ones. This genome's genes are matched to them by orthology.
Only part of this genome's gene assignments is listed here.

## Reaction sequence 1 (genes listed for only part of it)
(1) L-Aspartate => 4-Phospho-L-aspartate. ATP + L-Aspartate <=> ADP + 4-Phospho-L-aspartate (R00480, EC 2.7.2.4). Catalysed by bifunctional aspartokinase / homoserine dehydrogenase 1: CFS9_20390, thrA_1 (CFS9_20420), thrA_2 (CFS9_31780).
(2) 4-Phospho-L-aspartate => L-Aspartate 4-semialdehyde. Reaction R02291.
(3) L-Aspartate 4-semialdehyde <=> L-Homoserine. L-Homoserine + NAD+ <=> L-Aspartate 4-semialdehyde + NADH + H+ (R01773, EC 1.1.1.3). Catalysed by bifunctional aspartokinase / homoserine dehydrogenase 1: CFS9_20390, thrA_1, thrA_2. Alternatively: L-Homoserine + NADP+ <=> L-Aspartate 4-semialdehyde + NADPH + H+ (R01775, EC 1.1.1.3). Catalysed by bifunctional aspartokinase / homoserine dehydrogenase 1: CFS9_20390, thrA_1, thrA_2.
(4) L-Homoserine => O-Phospho-L-homoserine. Reaction R01771.
(5) O-Phospho-L-homoserine => L-Threonine. O-Phospho-L-homoserine + H2O <=> L-Threonine + Orthophosphate (R01466, EC 4.2.3.1). Catalysed by threonine synthase: thrC (CFS9_31760).

## Reaction sequence 2 (genes listed for only part of it)
(1) 3-Phospho-D-glycerate <=> 3-Phosphonooxypyruvate. Reaction R01513.
(2) 3-Phosphonooxypyruvate <=> O-Phospho-L-serine. O-Phospho-L-serine + 2-Oxoglutarate <=> 3-Phosphonooxypyruvate + L-Glutamate (R04173, EC 2.6.1.52). Catalysed by phosphoserine aminotransferase: serC (CFS9_30700).
(3) O-Phospho-L-serine => L-Serine. O-Phospho-L-serine + H2O <=> L-Serine + Orthophosphate (R00582, EC 3.1.3.3). Catalysed by phosphoserine phosphatase: serB (CFS9_22800).

## Reaction sequence 3 (genes listed for only part of it)
(1) Glycine + Lipoylprotein => [Protein]-S8-aminomethyldihydrolipoyllysine + CO2. Reaction R03425.
(2) [Protein]-S8-aminomethyldihydrolipoyllysine + Tetrahydrofolate <=> Dihydrolipoylprotein + 5,10-Methylenetetrahydrofolate + Ammonia (R04125, EC 2.1.2.10). Catalysed by glycine cleavage system T protein (aminomethyltransferase): gcvT (CFS9_31630).
(3) Dihydrolipoylprotein => Lipoylprotein. Dihydrolipoylprotein + NAD+ <=> Lipoylprotein + NADH + H+ (R03815, EC 1.8.1.4). Catalysed by dihydrolipoyl dehydrogenase: lpdA_1 (CFS9_01750), lpdA_2 (CFS9_27150).
(4) From the substrate of step 2: Glycine + Tetrahydrofolate => Ammonia + 5,10-Methylenetetrahydrofolate. Glycine + Tetrahydrofolate + NAD+ <=> 5,10-Methylenetetrahydrofolate + Ammonia + CO2 + NADH + H+ (R01221, EC 1.4.1.27). Catalysed by dihydrolipoyl dehydrogenase: lpdA_1, lpdA_2; glycine cleavage system T protein (aminomethyltransferase): gcvT; glycine cleavage system H protein: gcvH (CFS9_22190).

## Further reactions
  L-Aspartate 4-semialdehyde => L-2,4-Diaminobutanoate. L-Glutamate + L-Aspartate 4-semialdehyde <=> 2-Oxoglutarate + L-2,4-Diaminobutanoate (R06977, EC 2.6.1.76). Catalysed by diaminobutyrate-2-oxoglutarate transaminase: CFS9_39590.
  L-Serine => Pyruvate. L-Serine <=> Pyruvate + Ammonia (R00220, EC 4.3.1.19). Catalysed by threonine dehydratase: ilvA (CFS9_25410).
  L-Threonine => 2-Oxobutanoate. L-Threonine <=> 2-Oxobutanoate + Ammonia (R00996, EC 4.3.1.19). Catalysed by threonine dehydratase: ilvA.
  L-Serine => L-Tryptophan. L-Serine + Indoleglycerol phosphate <=> L-Tryptophan + D-Glyceraldehyde 3-phosphate + H2O (R02722, EC 4.2.1.20). Catalysed by tryptophan synthase alpha chain: trpA (CFS9_04860).
  2-Phospho-D-glycerate <=> 3-Phospho-D-glycerate (R01518, EC 5.4.2.12). Catalysed by 2,3-bisphosphoglycerate-independent phosphoglycerate mutase: gpmI (CFS9_23390).

The pathway described above: Glycine, serine and threonine metabolism - Flavobacterium sp. CFS9
KEGG pathway flq00260
Class: Metabolism > Amino acid metabolism

Serine is derived from 3-phospho-D-glycerate, an intermediate of glycolysis, and glycine is derived from serine. Threonine is an essential amino acid, which animals cannot synthesize. In bacteria and plants, threonine is derived from aspartate.
